One subsystem of Path2Models BMID000000141248, a genome-scale metabolic model of Methanoregula boonei (strain 6A8): 1 reaction and 3 genes.
The model assigns no subsystems; reactions are grouped by the KEGG pathway of their KEGG reaction, so a group may be only a fragment of its pathway. Arrows are two-way because the pipeline did not curate directions.

reaction | equation | compartment | EC | gene rule | PMID
dTDPglucose 4,6-hydro-lyase | H2O + dTDP-4-dehydro-6-deoxy-alpha-D-glucose ⇌ dTDP-alpha-D-glucose | intracellular | 4.2.1.46 | rfbB or MBOO_RS09185 or MetaCyc_GH2T_1779_MONOMER | -

Subsystem: Biosynthesis of vancomycin group antibiotics